blankName (saracardoso/Metabolic_Models): Starch and sucrose metabolism
Organism: Homo sapiens
38 reactions and 31 genes.

reaction | equation | compartment | EC | gene rule | PMID
MAR04122 | H2O + 2 NAD+ + UDP-glucose → 3 H+ + 2 NADH + UDP-glucuronate | cytosol | 1.1.1.22 | UGDH | 9737970, 9850599
MAR04837 | H2O + trehalose → 2 glucose | extracellular | 3.2.1.28 | TREH or PGGHG | 5125320, 8222277, 8773341, 9427547 Closed in the default model.
MAR09727 | UDP-glucose → H+ + UDP + glycogen | cytosol | 2.4.1.11 | GYS1 or GYS2 or PPP1R3C or PPP1R3B | - Closed in the default model.
MAR08568 | H2O + maltodecaose → fructose + maltononaose | cytosol | 3.2.1.1 | LYZL1 or AMY1B or AMY1C or AMY1A or AMY2B or AMY2A | - Closed in the default model.
MAR08570 | 2 H2O + maltononaose → 2 fructose + maltoheptaose | cytosol | 3.2.1.1 | LYZL1 or AMY1B or AMY1C or AMY1A or AMY2B or AMY2A | - Closed in the default model.
MAR08572 | H2O + maltoheptaose → fructose + maltohexaose | cytosol | 3.2.1.1 | LYZL1 or AMY1B or AMY1C or AMY1A or AMY2B or AMY2A | - Closed in the default model.
MAR08574 | H2O + maltohexaose → fructose + maltopentaose | cytosol | 3.2.1.1 | LYZL1 or AMY1B or AMY1C or AMY1A or AMY2B or AMY2A | - Closed in the default model.
MAR08576 | H2O + maltopentaose → fructose + maltotetraose | cytosol | 3.2.1.1 | LYZL1 or AMY1B or AMY1C or AMY1A or AMY2B or AMY2A | - Closed in the default model.
MAR08578 | H2O + maltotetraose → fructose + maltotriose | cytosol | 3.2.1.1 | LYZL1 or AMY1B or AMY1C or AMY1A or AMY2B or AMY2A | -
MAR08591 | H2O + maltotriose → glucose + maltose | cytosol | 3.2.1.20 | GANC or MGAM | -
MAR08582 | H2O + maltose → 2 fructose | cytosol | 3.2.1.1 | LYZL1 or AMY1B or AMY1C or AMY1A or AMY2B or AMY2A | - Closed in the default model.
MAR08587 | H2O + maltose → 2 glucose | cytosol | 3.2.1.20 | GANC or MGAM | - Closed in the default model.
MAR08580 | H2O + maltotriose → fructose + maltose | cytosol | 3.2.1.1 | LYZL1 or AMY1B or AMY1C or AMY1A or AMY2B or AMY2A | - Closed in the default model.
MAR08569 | H2O + maltodecaose → glucose + maltononaose | extracellular | 3.2.1.1 | LYZL1 or AMY1B or AMY1C or AMY1A or AMY2B or AMY2A | - Closed in the default model.
MAR08571 | 2 H2O + maltononaose → 2 glucose + maltoheptaose | extracellular | 3.2.1.1 | LYZL1 or AMY1B or AMY1C or AMY1A or AMY2B or AMY2A | - Closed in the default model.
MAR08573 | H2O + maltoheptaose → glucose + maltohexaose | extracellular | 3.2.1.1 | LYZL1 or AMY1B or AMY1C or AMY1A or AMY2B or AMY2A | - Closed in the default model.
MAR08575 | H2O + maltohexaose → glucose + maltopentaose | extracellular | 3.2.1.1 | LYZL1 or AMY1B or AMY1C or AMY1A or AMY2B or AMY2A | - Closed in the default model.
MAR08577 | H2O + maltopentaose → glucose + maltotetraose | extracellular | 3.2.1.1 | LYZL1 or AMY1B or AMY1C or AMY1A or AMY2B or AMY2A | - Closed in the default model.
MAR08579 | H2O + maltotetraose → glucose + maltotriose | extracellular | 3.2.1.1 | LYZL1 or AMY1B or AMY1C or AMY1A or AMY2B or AMY2A | - Closed in the default model.
MAR08581 | H2O + maltotriose → glucose + maltose | extracellular | 3.2.1.1 | LYZL1 or AMY1B or AMY1C or AMY1A or AMY2B or AMY2A | - Closed in the default model.
MAR03989 | H2O + maltose → 2 glucose | extracellular | 3.2.1.20 | CAPN3 or GAA or GANC or MGAM | 1885588, 2141837, 3128290, 6362728, 7358666 Closed in the default model.
MAR08592 | H2O + maltotriose → glucose + maltose | lysosome | 3.2.1.20 | GAA | - Closed in the default model.
MAR08589 | H2O + maltose → 2 glucose | lysosome | 3.2.1.20 | GAA | - Closed in the default model.
MAR08583 | 8 H2O + starch structure 1 → 8 glucose + starch structure 2 | extracellular | 3.2.1.3 | MGAM | - Closed in the default model.
MAR08584 | H2O + starch structure 2 → glucose + maltose | extracellular | 3.2.1.10 | SI | - Closed in the default model.
Alpha-Amylase, Extracellular (Glygn2 -> Glygn4) | 8 H2O + glycogenin G4G7 → 8 glucose + Glycogen, Structure 4 (Glycogenin-1,6-{2[1,4-Glc], [1,4-Glc]}) | extracellular | 3.2.1.1 | (SLC7A9 and SLC3A1) or SLC3A2 or AMY1B or AMY1C or AMY1A or AMY2B or AMY2A | - Closed in the default model.
Oligo-1, 6-Glucosidase (Glygn4 -> Glygn5), Extracellular | H2O + Glycogen, Structure 4 (Glycogenin-1,6-{2[1,4-Glc], [1,4-Glc]}) → glucose + Glycogen, Structure 5 (Glycogenin-2[1,4-Glc]) | extracellular | 3.2.1.10 | SI | - Closed in the default model.
Alpha, Alpha-Trehalase | H2O + trehalose → 2 glucose | cytosol | 3.2.1.28 | TREH or PGGHG | - Closed in the default model.
UDPglucose Pyrophosphohydrolase | H2O + UDP-glucose → 2 H+ + UMP + glucose-1-phosphate | extracellular | 3.6.1.45 | ENPP3 or ENPP1 | 11579996, 11946484, 12429023, 12846830, 1315502, 2822037, 2848456, 3001038, 4403504, 7532398, 7860751, 8001561
MAR05395 | glycogenin + 8 UDP-glucose → glycogenin G8 + 8 H+ + 8 UDP | cytosol | 2.4.1.186 | GYG2 or GYG1 | 12133002, 4475632, 5810070
MAR05396 | glycogenin G8 + 3 UDP-glucose → glycogenin G11 + 3 H+ + 3 UDP | cytosol | 2.4.1.11 | GYG2 or GYS1 or GYS2 or GYG1 | 12133002, 4475632, 5810070
MAR05397 | glycogenin G11 → glycogenin G4G7 | cytosol | 2.4.1.18 | GBE1 | 12133002, 4475632, 5810070
MAR05398 | glycogenin G4G7 + 3 Pi → 3 glucose-1-phosphate + glycogenin G4G4 | cytosol | 2.4.1.1 | PYGM or PYGL or PYGB | 12133002, 4475632, 5810070
MAR08585 | 1,3-bisphospho-D-glycerate + glucose-1-phosphate → 3-phospho-D-glycerate + glucose-1,6-bisphosphate | cytosol | 2.7.1.106 | PGM2L1 | -
MAR05399 | glycogenin G4G4 → glycogenin G7G1 | cytosol | 2.4.1.25 | AGL | 12133002, 4475632, 5810070
MAR05400 | glycogenin G7G1 + H2O → glucose + glycogenin G7 | cytosol | 3.2.1.33 | AGL | 12133002, 4475632, 5810070
MAR05401 | glycogenin G7 + 7 Pi → 7 glucose-1-phosphate + glycogenin | cytosol | 2.4.1.1 | PYGM or PYGL or PYGB | 12133002, 4475632, 5810070
Glycogen Debranching Enzyme | glycogenin G4G4 + H2O → glucose + glycogenin G7 | cytosol | 3.2.1.33 | AGL | 1374391

Genes: CAPN3, GAA, GANC, MGAM, UGDH, TREH, PGGHG, GYG2, GYG1, GYS1, GYS2, PPP1R3C, PPP1R3B, GBE1, PYGM, PYGL, PYGB, AGL, LYZL1, AMY1B, AMY1C, AMY1A, AMY2B, AMY2A, SI, PGM2L1, SLC7A9, SLC3A1, SLC3A2, ENPP3, ENPP1